tRNA charging in Arabidopsis thaliana
Subsystem of PlantCellRBA_with_BIGGid (RBAgroup/RBA-models), a genome-scale metabolic model of Arabidopsis thaliana. It holds 65 reactions and 56 genes.

1. Alanyl-tRNA synthetase, EC 6.1.1.7
   ATP + Alanine + tRNA(Ala) -> Diphosphate, Pyrophosphate + Adenosine 5-phosphate + L-Alanyl-tRNA(Ala)  (cytosol)
   Genes: ALATS

2. Phenylalanyl-tRNA synthetase, EC 6.1.1.20
   ATP + Phenylalanine + tRNA(Phe) <-> Diphosphate, Pyrophosphate + Adenosine 5-phosphate + L-Phenylalanyl-tRNA(Phe)  (cytosol)
   Genes: AT4G39280 and AT1G72550

3. Alanyl-tRNA synthetase, EC 6.1.1.7
   ATP + Alanine + tRNA(Ala) -> Diphosphate, Pyrophosphate + Adenosine 5-phosphate + L-Alanyl-tRNA(Ala)  (mitochondrion)
   Genes: EMB1030

4. Phenylalanyl-tRNA synthetase, EC 6.1.1.20
   ATP + Phenylalanine + tRNA(Phe) <-> Diphosphate, Pyrophosphate + Adenosine 5-phosphate + L-Phenylalanyl-tRNA(Phe)  (mitochondrion)
   Genes: AT3G58140

5. Alanyl-tRNA synthetase, EC 6.1.1.7
   ATP + Alanine + tRNA(Ala) -> H+, proton + Diphosphate, Pyrophosphate + Adenosine 5-phosphate + L-Alanyl-tRNA(Ala)  (chloroplast)
   Genes: EMB1030

6. Phenylalanyl-tRNA synthetase, EC 6.1.1.20
   ATP + Phenylalanine + tRNA(Phe) <-> H+, proton + Diphosphate, Pyrophosphate + Adenosine 5-phosphate + L-Phenylalanyl-tRNA(Phe)  (chloroplast)
   Genes: AT3G58140

7. Arginyl-tRNA synthetase, EC 6.1.1.19
   ATP + Arginine + tRNA(Arg) -> Diphosphate, Pyrophosphate + Adenosine 5-phosphate + L-Arginyl-tRNA(Arg)  (cytosol)
   Genes: AT1G66530

8. Arginyl-tRNA synthetase, EC 6.1.1.19
   ATP + Arginine + tRNA(Arg) -> Diphosphate, Pyrophosphate + Adenosine 5-phosphate + L-Arginyl-tRNA(Arg)  (mitochondrion)
   Genes: EMB1030

9. Arginyl-tRNA synthetase, EC 6.1.1.19
   ATP + Arginine + tRNA(Arg) -> H+, proton + Diphosphate, Pyrophosphate + Adenosine 5-phosphate + L-Arginyl-tRNA(Arg)  (chloroplast)
   Genes: EMB1030

10. Asparaginyl-tRNA synthetase, EC 6.1.1.22
   ATP + Asparagine + tRNA(Asn) -> H+, proton + Diphosphate, Pyrophosphate + Adenosine 5-phosphate + L-Asparaginyl-tRNA(Asn)  (cytosol)
   Genes: (SYNC1) or (NS2) or (SYNC3)

11. Asparaginyl-tRNA synthetase, EC 6.1.1.22
   ATP + Asparagine + tRNA(Asn) -> H+, proton + Diphosphate, Pyrophosphate + Adenosine 5-phosphate + L-Asparaginyl-tRNA(Asn)  (mitochondrion)
   Genes: NS1

12. Asparaginyl-tRNA synthetase, EC 6.1.1.22
   ATP + Asparagine + tRNA(Asn) -> H+, proton + Diphosphate, Pyrophosphate + Adenosine 5-phosphate + L-Asparaginyl-tRNA(Asn)  (chloroplast)
   Genes: NS1

13. Aspartyl-tRNA synthetase, EC 6.1.1.12
   ATP + Aspartate + tRNA(Asp) -> Diphosphate, Pyrophosphate + Adenosine 5-phosphate + L-Aspartyl-tRNA(Asp)  (cytosol)
   Genes: (AT4G26870) or (AT4G31180)

14. Aspartyl-tRNA synthetase, EC 6.1.1.12
   ATP + Aspartate + tRNA(Asp) -> Diphosphate, Pyrophosphate + Adenosine 5-phosphate + L-Aspartyl-tRNA(Asp)  (mitochondrion)
   Genes: AT4G33760

15. Aspartyl-tRNA synthetase, EC 6.1.1.12
   ATP + Aspartate + tRNA(Asp) -> H+, proton + Diphosphate, Pyrophosphate + Adenosine 5-phosphate + L-Aspartyl-tRNA(Asp)  (chloroplast)
   Genes: AT4G33760

16. Cysteinyl-tRNA synthetase, EC 6.1.1.16
   ATP + Cysteine + tRNA(Cys) -> Diphosphate, Pyrophosphate + Adenosine 5-phosphate + L-Cysteinyl-tRNA(Cys)  (cytosol)
   Genes: (AT3G56300) or (AT5G38830)

17. Cysteinyl-tRNA synthetase, EC 6.1.1.16
   ATP + Cysteine + tRNA(Cys) -> Diphosphate, Pyrophosphate + Adenosine 5-phosphate + L-Cysteinyl-tRNA(Cys)  (mitochondrion)
   Genes: SYCO ARATH

18. Cysteinyl-tRNA synthetase, EC 6.1.1.16
   ATP + Cysteine + tRNA(Cys) -> H+, proton + Diphosphate, Pyrophosphate + Adenosine 5-phosphate + L-Cysteinyl-tRNA(Cys)  (chloroplast)
   Genes: SYCO ARATH

19. Glutamyl-tRNA synthetase, EC 6.1.1.17
   ATP + Glutamate + tRNA (Glu) -> Diphosphate, Pyrophosphate + Adenosine 5-phosphate + L-Glutamyl-tRNA(Glu)  (cytosol)
   Genes: AT5G26710

20. Glutaminyl-tRNA synthetase, EC 6.1.1.18
   ATP + Glutamine + tRNA (Gln) -> Diphosphate, Pyrophosphate + Adenosine 5-phosphate + L-Glutaminyl-tRNA(Gln)  (cytosol)
   Genes: (OVA9) or (AT5G19720)

21. Glycyl-tRNA synthetase, EC 6.1.1.14
   ATP + Glycine + tRNA(Gly) -> Diphosphate, Pyrophosphate + Adenosine 5-phosphate + Glycyl-tRNA(Gly)  (cytosol)
   Genes: (AT1G29880) or (AT1G29870) or (AT3G44740)

22. Glycyl-tRNA synthetase, EC 6.1.1.14
   ATP + Glycine + tRNA(Gly) -> Diphosphate, Pyrophosphate + Adenosine 5-phosphate + Glycyl-tRNA(Gly)  (mitochondrion)
   Genes: EDD1

23. Glycyl-tRNA synthetase, EC 6.1.1.14
   ATP + Glycine + tRNA(Gly) -> H+, proton + Diphosphate, Pyrophosphate + Adenosine 5-phosphate + Glycyl-tRNA(Gly)  (chloroplast)
   Genes: EDD1

24. Histidyl-tRNA synthetase, EC 6.1.1.21
   ATP + Histidine + tRNA(His) -> Diphosphate, Pyrophosphate + Adenosine 5-phosphate + L-Histidyl-tRNA(His)  (cytosol)
   Genes: (AT3G02760) or (AT5G03406)

25. Histidyl-tRNA synthetase, EC 6.1.1.21
   ATP + Histidine + tRNA(His) -> Diphosphate, Pyrophosphate + Adenosine 5-phosphate + L-Histidyl-tRNA(His)  (mitochondrion)
   Genes: (HRS1) or (AT5G03406)

26. Histidyl-tRNA synthetase, EC 6.1.1.21
   ATP + Histidine + tRNA(His) -> H+, proton + Diphosphate, Pyrophosphate + Adenosine 5-phosphate + L-Histidyl-tRNA(His)  (chloroplast)
   Genes: (HRS1) or (AT5G03406)

27. Isoleucyl-tRNA synthetase, EC 6.1.1.5
   ATP + Isoleucine + tRNA(Ile) -> Diphosphate, Pyrophosphate + Adenosine 5-phosphate + L-Isoleucyl-tRNA(Ile)  (cytosol)
   Genes: AT4G10320

28. Isoleucyl-tRNA synthetase, EC 6.1.1.5
   ATP + Isoleucine + tRNA(Ile) -> Diphosphate, Pyrophosphate + Adenosine 5-phosphate + L-Isoleucyl-tRNA(Ile)  (mitochondrion)
   Genes: OVA2

29. Isoleucyl-tRNA synthetase, EC 6.1.1.5
   ATP + Isoleucine + tRNA(Ile) -> H+, proton + Diphosphate, Pyrophosphate + Adenosine 5-phosphate + L-Isoleucyl-tRNA(Ile)  (chloroplast)
   Genes: OVA2

30. Leucyl-tRNA synthetase, EC 6.1.1.4
   ATP + Leucine + tRNA(Leu) -> Diphosphate, Pyrophosphate + Adenosine 5-phosphate + L-Leucyl-tRNA(Leu)  (cytosol)
   Genes: AT1G09620

31. Leucyl-tRNA synthetase, EC 6.1.1.4
   ATP + Leucine + tRNA(Leu) -> Diphosphate, Pyrophosphate + Adenosine 5-phosphate + L-Leucyl-tRNA(Leu)  (mitochondrion)
   Genes: EMB2369

32. Leucyl-tRNA synthetase, EC 6.1.1.4
   ATP + Leucine + tRNA(Leu) -> H+, proton + Diphosphate, Pyrophosphate + Adenosine 5-phosphate + L-Leucyl-tRNA(Leu)  (chloroplast)
   Genes: EMB2369

33. Lysyl-tRNA synthetase, EC 6.1.1.6
   ATP + Lysine + tRNA(Lys) -> Diphosphate, Pyrophosphate + Adenosine 5-phosphate + L-Lysine-tRNA (Lys)  (cytosol)
   Genes: ATKRS-1

34. Lysyl-tRNA synthetase, EC 6.1.1.6
   ATP + Lysine + tRNA(Lys) -> Diphosphate, Pyrophosphate + Adenosine 5-phosphate + L-Lysine-tRNA (Lys)  (mitochondrion)
   Genes: OVA5

35. Lysyl-tRNA synthetase, EC 6.1.1.6
   ATP + Lysine + tRNA(Lys) -> H+, proton + Diphosphate, Pyrophosphate + Adenosine 5-phosphate + L-Lysine-tRNA (Lys)  (chloroplast)
   Genes: OVA5

36. Methionyl-tRNA synthetase, EC 6.1.1.10
   ATP + Methionine + tRNA(Met) -> Diphosphate, Pyrophosphate + Adenosine 5-phosphate + L-Methionyl-tRNA (Met)  (cytosol)
   Genes: AT4G13780

37. Methionyl-tRNA formyltransferase, EC 2.1.2.9
   10-Formyltetrahydrofolate + L-Methionyl-tRNA (Met) -> H+, proton + 5,6,7,8-Tetrahydrofolate + N-Formylmethionyl-tRNA  (cytosol)
   Genes: pde194

38. Methionyl-tRNA synthetase, EC 6.1.1.10
   ATP + Methionine + tRNA(Met) -> Diphosphate, Pyrophosphate + Adenosine 5-phosphate + L-Methionyl-tRNA (Met)  (mitochondrion)
   Genes: OVA1

39. Methionyl-tRNA formyltransferase, EC 2.1.2.9
   10-Formyltetrahydrofolate + L-Methionyl-tRNA (Met) -> 2 H+, proton + 5,6,7,8-Tetrahydrofolate + N-Formylmethionyl-tRNA  (mitochondrion)
   Genes: pde194

40. Methionyl-tRNA synthetase, EC 6.1.1.10
   ATP + Methionine + tRNA(Met) -> H+, proton + Diphosphate, Pyrophosphate + Adenosine 5-phosphate + L-Methionyl-tRNA (Met)  (chloroplast)
   Genes: OVA1

41. Methionyl-tRNA formyltransferase, EC 2.1.2.9
   10-Formyltetrahydrofolate + L-Methionyl-tRNA (Met) -> 2 H+, proton + 5,6,7,8-Tetrahydrofolate + N-Formylmethionyl-tRNA  (chloroplast)
   Genes: pde194

42. Prolyl-tRNA synthetase, EC 6.1.1.15
   ATP + Proline + tRNA(Pro) -> Diphosphate, Pyrophosphate + Adenosine 5-phosphate + L-Prolyl-tRNA(Pro)  (cytosol)
   Genes: (AT3G62120) or (AT5G10880)

43. Prolyl-tRNA synthetase, EC 6.1.1.15
   ATP + Proline + tRNA(Pro) -> Diphosphate, Pyrophosphate + Adenosine 5-phosphate + L-Prolyl-tRNA(Pro)  (mitochondrion)
   Genes: (OVA6) or (AT5G10880)

44. Prolyl-tRNA synthetase, EC 6.1.1.15
   ATP + Proline + tRNA(Pro) -> H+, proton + Diphosphate, Pyrophosphate + Adenosine 5-phosphate + L-Prolyl-tRNA(Pro)  (chloroplast)
   Genes: (OVA6) or (AT5G10880)

45. Seryl-tRNA synthetase, EC 6.1.1.11
   ATP + Serine + tRNA(Ser) -> Diphosphate, Pyrophosphate + Adenosine 5-phosphate + L-Seryl-tRNA(Ser)  (cytosol)
   Genes: AT5G27470

46. Seryl-tRNA synthetase, EC 6.1.1.11
   ATP + Serine + tRNA(Ser) -> Diphosphate, Pyrophosphate + Adenosine 5-phosphate + L-Seryl-tRNA(Ser)  (mitochondrion)
   Genes: SRS

47. Seryl-tRNA synthetase, EC 6.1.1.11
   ATP + Serine + tRNA(Ser) -> H+, proton + Diphosphate, Pyrophosphate + Adenosine 5-phosphate + L-Seryl-tRNA(Ser)  (chloroplast)
   Genes: SRS

48. Threonyl-tRNA synthetase, EC 6.1.1.3
   ATP + Threonine + tRNA(Thr) -> Diphosphate, Pyrophosphate + Adenosine 5-phosphate + L-Threonyl-tRNA(Thr)  (cytosol)
   Genes: (AT1G17960) or (AT1G18130)

49. Threonyl-tRNA synthetase, EC 6.1.1.3
   ATP + Threonine + tRNA(Thr) -> Diphosphate, Pyrophosphate + Adenosine 5-phosphate + L-Threonyl-tRNA(Thr)  (mitochondrion)
   Genes: (AT5G26830) or (EMB2761)

50. Threonyl-tRNA synthetase, EC 6.1.1.3
   ATP + Threonine + tRNA(Thr) -> H+, proton + Diphosphate, Pyrophosphate + Adenosine 5-phosphate + L-Threonyl-tRNA(Thr)  (chloroplast)
   Genes: EMB2761

51. Tryptophanyl-tRNA synthetase, EC 6.1.1.2
   ATP + Tryptophan + tRNA(Trp) -> Diphosphate, Pyrophosphate + Adenosine 5-phosphate + L-Tryptophanyl-tRNA(Trp)  (cytosol)
   Genes: AT3G04600

52. Tryptophanyl-tRNA synthetase, EC 6.1.1.2
   ATP + Tryptophan + tRNA(Trp) -> Diphosphate, Pyrophosphate + Adenosine 5-phosphate + L-Tryptophanyl-tRNA(Trp)  (mitochondrion)
   Genes: OVA4

53. Tryptophanyl-tRNA synthetase, EC 6.1.1.2
   ATP + Tryptophan + tRNA(Trp) -> H+, proton + Diphosphate, Pyrophosphate + Adenosine 5-phosphate + L-Tryptophanyl-tRNA(Trp)  (chloroplast)
   Genes: OVA4

54. tyrosyl-tRNA synthetase, EC 6.1.1.1
   ATP + Tyrosine + tRNA(Tyr) -> Diphosphate, Pyrophosphate + Adenosine 5-phosphate + L-Tyrosyl-tRNA(Tyr)  (cytosol)
   Genes: (AT1G28350) or (AT2G33840)

55. tyrosyl-tRNA synthetase, EC 6.1.1.1
   ATP + Tyrosine + tRNA(Tyr) -> Diphosphate, Pyrophosphate + Adenosine 5-phosphate + L-Tyrosyl-tRNA(Tyr)  (mitochondrion)
   Genes: EMB2768

56. tyrosyl-tRNA synthetase, EC 6.1.1.1
   ATP + Tyrosine + tRNA(Tyr) -> H+, proton + Diphosphate, Pyrophosphate + Adenosine 5-phosphate + L-Tyrosyl-tRNA(Tyr)  (chloroplast)
   Genes: EMB2768

57. Valyl-tRNA synthetase, EC 6.1.1.9
   ATP + Valine + tRNA(Val) -> Diphosphate, Pyrophosphate + Adenosine 5-phosphate + L-Valyl-tRNA(Val)  (cytosol)
   Genes: AT1G27160

58. Valyl-tRNA synthetase, EC 6.1.1.9
   ATP + Valine + tRNA(Val) -> Diphosphate, Pyrophosphate + Adenosine 5-phosphate + L-Valyl-tRNA(Val)  (mitochondrion)
   Genes: (TWN2) or (EMB2247)

59. Valyl-tRNA synthetase, EC 6.1.1.9
   ATP + Valine + tRNA(Val) -> H+, proton + Diphosphate, Pyrophosphate + Adenosine 5-phosphate + L-Valyl-tRNA(Val)  (chloroplast)
   Genes: EMB2247

60. Glutamyl-tRNA synthetase, EC 6.1.1.17
   ATP + Glutamate + tRNA (Glu) -> Diphosphate, Pyrophosphate + Adenosine 5-phosphate + L-Glutamyl-tRNA(Glu)  (mitochondrion)
   Genes: ERS

61. Glutamyl-tRNA synthetase, EC 6.1.1.17
   ATP + Glutamate + tRNA (Glu) -> H+, proton + Diphosphate, Pyrophosphate + Adenosine 5-phosphate + L-Glutamyl-tRNA(Glu)  (chloroplast)
   Genes: ERS

62. Glutamyl-tRNA(Gln) synthetase, EC 6.1.1.24
   ATP + Glutamate + tRNA (Gln) -> Diphosphate, Pyrophosphate + Adenosine 5-phosphate + L-Glutamyl-tRNA(Gln)  (mitochondrion)
   Genes: ERS

63. Glutamyl-tRNA(Gln) amidotransferase, EC 6.3.5.7
   H2O, water + ATP + Glutamine + L-Glutamyl-tRNA(Gln) -> H+, proton + Orthophosphate + ADP + Glutamate + L-Glutaminyl-tRNA(Gln)  (mitochondrion)
   Genes: AT3G25660 and GATB and AT4G32915

64. Glutamyl-tRNA(Gln) synthetase, EC 6.1.1.24
   ATP + Glutamate + tRNA (Gln) -> H+, proton + Diphosphate, Pyrophosphate + Adenosine 5-phosphate + L-Glutamyl-tRNA(Gln)  (chloroplast)
   Genes: ERS

65. Glutamyl-tRNA(Gln) amidotransferase, EC 6.3.5.7
   H2O, water + ATP + Glutamine + L-Glutamyl-tRNA(Gln) -> H+, proton + Orthophosphate + ADP + Glutamate + L-Glutaminyl-tRNA(Gln)  (chloroplast)
   Genes: AT3G25660 and GATB and AT4G32915

Genes: ALATS, EMB1030, AT1G66530, SYNC1, NS2, SYNC3, NS1, AT4G26870, AT4G31180, AT4G33760, AT3G56300, AT5G38830, SYCO ARATH, AT5G26710, ERS, OVA9, AT5G19720, AT3G25660, GATB, AT4G32915, AT1G29880, AT1G29870, AT3G44740, EDD1, AT3G02760, AT5G03406, HRS1, AT4G10320, OVA2, AT1G09620, EMB2369, ATKRS-1, OVA5, AT4G13780, pde194, OVA1, AT4G39280, AT1G72550, AT3G58140, AT3G62120, AT5G10880, OVA6, AT5G27470, SRS, AT1G17960, AT1G18130, AT5G26830, EMB2761, AT3G04600, OVA4, AT1G28350, AT2G33840, EMB2768, AT1G27160, TWN2, EMB2247